Pathway: Streptomycin biosynthesis - Brucella suis bv. 1
KEGG pathway bsf00521
Organism: Brucella suis bv. 1 (Prokaryotes > Bacteria > Alphaproteobacteria > Brucella)
Derived from the reference map by orthology, which does not show that the pathway is active here.
Class: Metabolism > Biosynthesis of other secondary metabolites

Streptomycin is an aminocyclitol-aminoglycoside antibiotic produced by Streptomyces griseus. Streptomycin consists of aminocyclitol (streptidine), 6-deoxyhexose (streptose), and N-methyl-L-glucosamine moieties, which are formed by independent biosynthetic pathways. All of the moieties are derived from D-glucose. The streptidine moiety is synthesized via myo-inositol, which is then oxidized at C-1 and transaminated to give scyllo-inosamine. After phosphorylation, the compound is transamidinated by arginine. The same procedure is repeated at the C-3 position. The streptose moiety is made from D-glucose via a dTDP-glucose pathway. The exact biosynthetic route for the N-methyl-L-glucosamine moiety is unknown, though the biosynthetic gene cluster have been proposed.

## Reactions
  dTDP-4-oxo-6-deoxy-D-glucose <=> dTDP-4-dehydro-beta-L-rhamnose (R06514, EC 5.1.3.13). Catalysed by dTDP-4-dehydrorhamnose 3,5-epimerase: rfbC (BSS2_II0416).
  D-Glucose 1-phosphate <=> D-Glucose 6-phosphate (R08639, EC 5.4.2.2). Catalysed by phosphoglucomutase: pgm (BSS2_I0057).
  1D-myo-Inositol 3-phosphate => myo-Inositol. 1D-myo-Inositol 3-phosphate + H2O <=> myo-Inositol + Orthophosphate (R01187, EC 3.1.3.25). Catalysed by myo-inositol-1(or 4)-monophosphatase: BSS2_I1657, BSS2_II0200, BSS2_II0680.
  myo-Inositol => 2,4,6/3,5-Pentahydroxycyclohexanone. myo-Inositol + NAD+ <=> 2,4,6/3,5-Pentahydroxycyclohexanone + NADH + H+ (R01183, EC 1.1.1.18). Catalysed by myo-inositol 2-dehydrogenase / D-chiro-inositol 1-dehydrogenase: idhA (BSS2_II0676).
  D-Glucose => D-Glucose 6-phosphate. ATP + D-Glucose <=> ADP + D-Glucose 6-phosphate (R00299, EC 2.7.1.2). Catalysed by glucokinase: glk (BSS2_II0997).
